Arginine and proline metabolism - Thauera humireducens SgZ-1
KEGG pathway thu00330
Organism: Thauera humireducens SgZ-1 (Prokaryotes > Bacteria > Betaproteobacteria > Thauera)
Derived from the reference map by orthology, which does not show that the pathway is active here.
Class: Metabolism > Amino acid metabolism

Proline biosynthesis, glutamate => proline (module M00015, complete in this genome):
1) L-Glutamate => L-Glutamyl 5-phosphate. ATP + L-Glutamate <=> ADP + L-Glutamyl 5-phosphate (R00239, EC 2.7.2.11). Catalysed by glutamate 5-kinase: AC731_019090.
2) L-Glutamyl 5-phosphate => L-Glutamate 5-semialdehyde. L-Glutamate 5-semialdehyde + Orthophosphate + NADP+ <=> L-Glutamyl 5-phosphate + NADPH + H+ (R03313, EC 1.2.1.41). Catalysed by glutamate-5-semialdehyde dehydrogenase: AC731_010630.
3) L-Glutamate 5-semialdehyde <=> (S)-1-Pyrroline-5-carboxylate. L-Glutamate 5-semialdehyde <=> (S)-1-Pyrroline-5-carboxylate + H2O (R03314). Non-enzymatic.
4) (S)-1-Pyrroline-5-carboxylate <=> L-Proline. L-Proline + NADP+ <=> (S)-1-Pyrroline-5-carboxylate + NADPH + H+ (R01251, EC 1.5.1.2). Catalysed by pyrroline-5-carboxylate reductase: AC731_012770.

Proline degradation, proline => glutamate (module M00970, complete in this genome):
1) L-Proline => (S)-1-Pyrroline-5-carboxylate. L-Proline + Quinone <=> (S)-1-Pyrroline-5-carboxylate + Hydroquinone (R01253, EC 1.5.5.2). Catalysed by RHH-type transcriptional regulator, proline utilization regulon repressor / proline dehydrogenase / delta 1-pyrroline-5-carboxylate dehydrogenase: putA (AC731_015710).
2) (S)-1-Pyrroline-5-carboxylate <=> L-Glutamate 5-semialdehyde. L-Glutamate 5-semialdehyde <=> (S)-1-Pyrroline-5-carboxylate + H2O (R03314). Non-enzymatic.
3) L-Glutamate 5-semialdehyde => L-Glutamate. L-Glutamate 5-semialdehyde + NADP+ + H2O <=> L-Glutamate + NADPH + H+ (R13148, EC 1.2.1.88). Catalysed by RHH-type transcriptional regulator, proline utilization regulon repressor / proline dehydrogenase / delta 1-pyrroline-5-carboxylate dehydrogenase: putA.

Proline metabolism (module M00972, partly present):
1) L-Ornithine <=> L-Glutamate 5-semialdehyde. L-Ornithine + 2-Oxoglutarate <=> L-Glutamate 5-semialdehyde + L-Glutamate (R00667, EC 2.6.1.13). Catalysed by ornithine--oxo-acid transaminase: AC731_016685.
2) L-Glutamate 5-semialdehyde <=> (S)-1-Pyrroline-5-carboxylate. L-Glutamate 5-semialdehyde <=> (S)-1-Pyrroline-5-carboxylate + H2O (R03314). Non-enzymatic.
3) (S)-1-Pyrroline-5-carboxylate <=> L-Proline. L-Proline + NAD+ <=> (S)-1-Pyrroline-5-carboxylate + NADH + H+ (R01248, EC 1.5.1.2). Catalysed by pyrroline-5-carboxylate reductase: AC731_012770. Alternatively: Reaction R01251 (AC731_012770), as in step 4 of module M00015.
4) L-Proline => (S)-1-Pyrroline-5-carboxylate. Reaction R01253 (putA), as in step 1 of module M00970.

Polyamine biosynthesis, arginine => agmatine => putrescine => spermidine (module M00133, partly present):
1) L-Arginine => Agmatine. L-Arginine <=> Agmatine + CO2 (R00566, EC 4.1.1.19). Catalysed by arginine decarboxylase: AC731_010540.
2) Agmatine => Putrescine. Reaction R01157. No gene is listed for this step.
3) New starting compound: S-Adenosyl-L-methionine => S-Adenosylmethioninamine. Reaction R00178. No gene is listed for this step.
4) S-Adenosylmethioninamine + Putrescine => Spermidine. S-Adenosylmethioninamine + Putrescine <=> 5'-Methylthioadenosine + Spermidine (R01920, EC 2.5.1.16). Catalysed by spermidine synthase: AC731_003785, AC731_005570, AC731_014780.

Further reactions:
- 4-Guanidinobutanamide => 4-Guanidinobutanoate. 4-Guanidinobutanamide + H2O <=> 4-Guanidinobutanoate + Ammonia (R03180, EC 3.5.1.4). Catalysed by amidase: AC731_008465, amiE (AC731_016300).
- Carboxyspermidine => Spermidine. Carboxyspermidine <=> Spermidine + CO2 (R09081, EC 4.1.1.96). Catalysed by carboxynorspermidine decarboxylase: AC731_002530.
- Creatinine <=> Creatine. Creatinine + H2O <=> Creatine (R01884, EC 3.5.2.10). Catalysed by creatinine amidohydrolase: AC731_007230.
- L-Glutamate 5-semialdehyde => L-Glutamate. L-Glutamate 5-semialdehyde + NAD+ + H2O <=> L-Glutamate + NADH + H+ (R00245, EC 1.2.1.88). Catalysed by RHH-type transcriptional regulator, proline utilization regulon repressor / proline dehydrogenase / delta 1-pyrroline-5-carboxylate dehydrogenase: putA.
- (S)-1-Pyrroline-5-carboxylate => L-Glutamate. (S)-1-Pyrroline-5-carboxylate + NAD+ + 2 H2O <=> L-Glutamate + NADH + H+ (R00707, EC 1.2.1.88). Catalysed by RHH-type transcriptional regulator, proline utilization regulon repressor / proline dehydrogenase / delta 1-pyrroline-5-carboxylate dehydrogenase: putA.
- L-1-Pyrroline-3-hydroxy-5-carboxylate => Hydroxyproline. Hydroxyproline + NAD+ <=> L-1-Pyrroline-3-hydroxy-5-carboxylate + NADH + H+ (R03291, EC 1.5.1.2). Catalysed by pyrroline-5-carboxylate reductase: AC731_012770.
- L-1-Pyrroline-3-hydroxy-5-carboxylate => Hydroxyproline. Hydroxyproline + NADP+ <=> L-1-Pyrroline-3-hydroxy-5-carboxylate + NADPH + H+ (R03293, EC 1.5.1.2). Catalysed by pyrroline-5-carboxylate reductase: AC731_012770.
- L-4-Hydroxyglutamate semialdehyde => L-erythro-4-Hydroxyglutamate. L-erythro-4-Hydroxyglutamate + NADH + H+ <=> L-4-Hydroxyglutamate semialdehyde + NAD+ + H2O (R05051, EC 1.2.1.88). Catalysed by RHH-type transcriptional regulator, proline utilization regulon repressor / proline dehydrogenase / delta 1-pyrroline-5-carboxylate dehydrogenase: putA.
- L-erythro-4-Hydroxyglutamate => (4R)-4-Hydroxy-2-oxoglutarate. D-Aspartate + (4R)-4-Hydroxy-2-oxoglutarate <=> Oxaloacetate + L-erythro-4-Hydroxyglutamate (R05053, EC 2.6.1.21). Catalysed by D-alanine transaminase: AC731_013950.
- L-1-Pyrroline-3-hydroxy-5-carboxylate => L-erythro-4-Hydroxyglutamate. L-1-Pyrroline-3-hydroxy-5-carboxylate + NAD+ + 2 H2O <=> L-erythro-4-Hydroxyglutamate + NADH + H+ (R04444, EC 1.2.1.88). Catalysed by RHH-type transcriptional regulator, proline utilization regulon repressor / proline dehydrogenase / delta 1-pyrroline-5-carboxylate dehydrogenase: putA.
- L-1-Pyrroline-3-hydroxy-5-carboxylate => L-erythro-4-Hydroxyglutamate. L-1-Pyrroline-3-hydroxy-5-carboxylate + NADP+ + 2 H2O <=> L-erythro-4-Hydroxyglutamate + NADPH + H+ (R04445, EC 1.2.1.88). Catalysed by RHH-type transcriptional regulator, proline utilization regulon repressor / proline dehydrogenase / delta 1-pyrroline-5-carboxylate dehydrogenase: putA.
- Peptide => L-Proline. Peptide + H2O <=> L-Proline + Peptide (R00135, EC 3.4.11.5). Catalysed by proline iminopeptidase: AC731_004690.
- Carboxynorspermidine => Norspermidine. Carboxynorspermidine <=> Norspermidine + CO2 (R09082, EC 4.1.1.96). Catalysed by carboxynorspermidine decarboxylase: AC731_002530.

Modules complete in this genome:
- Proline biosynthesis, glutamate => proline (M00015)
- Proline degradation, proline => glutamate (M00970)
